Urea cycle in Acinetobacter baumannii IS 123
Subsystem of AGORA2 Acinetobacter baumannii IS 123, a genome-scale metabolic model of Acinetobacter baumannii IS 123, version 2.01. It holds 7 reactions and 10 genes.

1. N-acetylglutamate synthase, EC 2.3.1.1
   Acetyl-CoA + L-glutamate → N-acetyl-L-glutamate(2-) + Coenzyme A + proton  (cytosol)
   Genes: 903899.3.101_1.peg or 903899.3.2552_1.peg or 903899.3.749_19_1.peg or 903899.3.749_19_1.peg
   MetaNetX MNXR30582

2. Acetylornithine deacetylase, reversible, EC 3.5.1.14, 3.5.1.16
   N(2)-acetyl-L-ornithine + Water ⇌ Acetate + Ornithine  (cytosol)
   Genes: 903899.3.1335_10.peg or 903899.3.1977_10.peg or 903899.3.2117_14.peg or 903899.3.2118_14.peg or 903899.3.3459.peg
   MetaNetX MNXR30607

3. ornithine carbamoyltransferase, EC 2.1.3.3
   Carbamoyl phosphate + Ornithine ⇌ L-citrulline + proton + hydrogenphosphate  (cytosol)
   Genes: 903899.3.3509_21.peg
   MetaNetX MNXR51003

4. Ornithine Decarboxylase, EC 4.1.1.17
   proton + Ornithine → Carbon dioxide + Putrescine  (cytosol)
   Rhea 22967; KEGG R00670; MetaNetX MNXR102209

5. Spermidine Synthase, EC 2.5.1.16
   S-Adenosylmethioninamine + Putrescine → 5-Methylthioadenosine + proton + Spermidine  (cytosol)
   KEGG R01920; MetaNetX MNXR95860

6. N-acetyl-g-glutamyl-phosphate reductase, EC 1.2.1.38
   2-acetamido-5-oxopentanoate + Nicotinamide adenine dinucleotide phosphate + hydrogenphosphate ⇌ N-acetyl-L-gamma-glutamyl phosphate(3-) + proton + Nicotinamide adenine dinucleotide phosphate - reduced  (cytosol)
   Genes: 903899.3.2794.peg
   MetaNetX MNXR571

7. L-Glutamate 5-Semialdehyde Dehydratase (Spontaneous)
   L-Glutamate 5-semialdehyde → 1-Pyrroline-5-carboxylate + Water + proton  (cytosol)
   Rhea 28237; KEGG R03314; MetaNetX MNXR99897

Genes: 903899.3.101_1.peg, 903899.3.2552_1.peg, 903899.3.749_19_1.peg, 903899.3.1335_10.peg, 903899.3.1977_10.peg, 903899.3.2117_14.peg, 903899.3.2118_14.peg, 903899.3.3459.peg, 903899.3.2794.peg, 903899.3.3509_21.peg